Pyrimidine catabolism in Escherichia coli O104 H4 str LB226692
Subsystem of AGORA2 Escherichia coli O104 H4 str LB226692, a genome-scale metabolic model of Escherichia coli O104 H4 str LB226692, version 2.01. It holds 12 reactions and 7 genes.

1. Cytosine Deaminase, EC 3.5.4.1
   cytosine + H2O + H+ → Ammonium + uracil  (cytosol)
   Genes: Escherichia_coli_O104_H4_str_LB226692__.RAST.CDS.282

2. Pyrimidine-Nucleoside Phosphorylase (Uracil), EC 2.4.2.2, 2.4.2.3
   phosphate + Uridine ⇌ alpha-D-Ribose 1-phosphate + uracil  (cytosol)
   Genes: Escherichia_coli_O104_H4_str_LB226692__.RAST.CDS.1316

3. DUTP Diphosphatase, EC 3.6.1.-, 3.6.1.23, 3.6.1.9
   dUTP + H2O → dUMP + H+ + Diphosphate  (cytosol)
   Genes: Escherichia_coli_O104_H4_str_LB226692__.RAST.CDS.1581

4. 5-Nucleotidase (dUMP), EC 3.1.3.5, 3.1.3.89
   dUMP + H2O → Deoxyuridine + phosphate  (cytosol)
   Genes: Escherichia_coli_O104_H4_str_LB226692__.RAST.CDS.135 or Escherichia_coli_O104_H4_str_LB226692__.RAST.CDS.2663

5. 5-Methylcytosine aminohydrolase, EC 3.5.4.1
   5-Methylcytosine + H2O + H+ → Ammonium + Thymine  (cytosol)
   Genes: Escherichia_coli_O104_H4_str_LB226692__.RAST.CDS.282

6. Thymidine Phosphorylase, EC 2.4.2.2, 2.4.2.4
   phosphate + Thymidine ⇌ 2-Deoxy-D-ribose 1-phosphate + Thymine  (cytosol)
   Genes: Escherichia_coli_O104_H4_str_LB226692__.RAST.CDS.671

7. 5-Nucleotidase (UMP), EC 3.1.3.5
   H2O + UMP → phosphate + Uridine  (cytosol)
   Genes: Escherichia_coli_O104_H4_str_LB226692__.RAST.CDS.135

8. 5-Nucleotidase (dCMP), EC 3.1.3.5, 3.1.3.89
   dCMP + H2O → Deoxycytidine + phosphate  (cytosol)
   Genes: Escherichia_coli_O104_H4_str_LB226692__.RAST.CDS.135

9. Deoxycytidine Deaminase, EC 3.5.4.5
   Deoxycytidine + H2O + H+ → Deoxyuridine + Ammonium  (cytosol)
   Genes: Escherichia_coli_O104_H4_str_LB226692__.RAST.CDS.3267

10. 5-Nucleotidase (CMP), EC 3.1.3.5, 3.1.3.91
   CMP + H2O → Cytidine + phosphate  (cytosol)
   Genes: Escherichia_coli_O104_H4_str_LB226692__.RAST.CDS.135

11. Cytidine Deaminase, EC 3.5.4.5
   Cytidine + H2O + H+ → Ammonium + Uridine  (cytosol)
   Genes: Escherichia_coli_O104_H4_str_LB226692__.RAST.CDS.3267

12. 5-Nucleotidase (dTMP), EC 3.1.3.35, 3.1.3.5, 3.1.3.89
   dTMP + H2O → phosphate + Thymidine  (cytosol)
   Genes: Escherichia_coli_O104_H4_str_LB226692__.RAST.CDS.135

Genes: Escherichia_coli_O104_H4_str_LB226692__.RAST.CDS.282, Escherichia_coli_O104_H4_str_LB226692__.RAST.CDS.3267, Escherichia_coli_O104_H4_str_LB226692__.RAST.CDS.1581, Escherichia_coli_O104_H4_str_LB226692__.RAST.CDS.135, Escherichia_coli_O104_H4_str_LB226692__.RAST.CDS.2663, Escherichia_coli_O104_H4_str_LB226692__.RAST.CDS.1316, Escherichia_coli_O104_H4_str_LB226692__.RAST.CDS.671